AGORA2 Salmonella enterica subsp enterica serovar Newport str Henan 3: Glycolysis/gluconeogenesis
Organism: Salmonella enterica subsp enterica serovar Newport str Henan 3
38 reactions and 61 genes.

reaction | equation | compartment | EC | gene rule | PMID
6-phospho-beta-glucosidase | H2O + Salicin 6-phosphate -> 2-(Hydroxymethyl)phenol + D-Glucose 6-phosphate | cytosol | 3.2.1.86 | WP_000078780.1 or WP_001270471.1 or G208_RS36130 or WP_001230141.1 | -
alpha-D-Glucose 6-phosphate ketol-isomerase | D-Glucose 6-phosphate <-> beta-D-glucose 6-phosphate | cytosol | 5.3.1.9 | WP_000790025.1 or G208_RS31570 | -
beta-D-Glucose 6-phosphate ketol-isomerase | beta-D-glucose 6-phosphate <-> D-Fructose 6-phosphate | cytosol | 5.3.1.9 | WP_000790025.1 or G208_RS31570 | -
Phosphofructokinase | ATP + D-Fructose 6-phosphate -> ADP + D-Fructose 1,6-bisphosphate + H+ | cytosol | 2.7.1.11 | 1275975.3.4046_22.peg or 1275975.3.851_23.peg | -
Fructose-Bisphosphate Aldolase | D-Fructose 1,6-bisphosphate <-> Dihydroxyacetone phosphate + Glyceraldehyde 3-phosphate | cytosol | 4.1.2.13 | 1275975.3.2435_5.peg or 1275975.3.3605_5.peg or 1275975.3.4342_4.peg | -
Triose-Phosphate Isomerase | Dihydroxyacetone phosphate <-> Glyceraldehyde 3-phosphate | cytosol | 5.3.1.1 | 1275975.3.4065_45.peg | -
Glyceraldehyde-3-Phosphate Dehydrogenase | Glyceraldehyde 3-phosphate + NAD+ + phosphate <-> 3-Phospho-D-glyceroyl phosphate + H+ + NADH | cytosol | 1.2.1.12, 1.2.1.59 | - | -
Acylphosphatase | 3-Phospho-D-glyceroyl phosphate + H2O -> 3-Phospho-D-glycerate + H+ + phosphate | cytosol | 3.6.1.7 | G208_RS29855 | -
Phosphoglycerate Kinase | 3-Phospho-D-glycerate + ATP <-> 3-Phospho-D-glyceroyl phosphate + ADP | cytosol | 2.7.2.3 | 1275975.3.2434_30.peg | -
Diphosphoglyceromutase | 3-Phospho-D-glyceroyl phosphate <-> 2,3-bisphosphonato-D-glycerate(5-) + H+ | cytosol | 5.4.2.4 | G208_RS24885 or G208_RS24770 or WP_000790545.1 | -
D-Glyceraldehyde-3-phosphate:NADP+ oxidoreductase(phosphorylating) | Glyceraldehyde 3-phosphate + NADP+ + phosphate <-> 3-Phospho-D-glyceroyl phosphate + H+ + NADPH | cytosol | 1.2.1.13, 1.2.1.59 | 1275975.3.1786_12.peg | -
Phosphoglycerate Mutase | D-Glycerate 2-phosphate <-> 3-Phospho-D-glycerate | cytosol | 5.4.2.1, 5.4.2.11, 5.4.2.12 | 1275975.3.1427_33.peg or 1275975.3.1851_33.peg | -
Fructose-Bisphosphatase | D-Fructose 1,6-bisphosphate + H2O -> D-Fructose 6-phosphate + phosphate | cytosol | 3.1.3.11 | 1275975.3.1686_8.peg or 1275975.3.2425_10.peg or 1275975.3.4069_10.peg | -
Glucose-6-Phosphate Isomerase | D-Glucose 6-phosphate <-> D-Fructose 6-phosphate | cytosol | 5.3.1.9 | 1275975.3.1473_27.peg | -
Phosphoglucomutase | D-Glucose 1-phosphate <-> D-Glucose 6-phosphate | cytosol | 5.4.2.2, 5.4.2.5, 5.4.2.8 | - | -
Salicin 6 phosphate glucohydrolase | H2O + Salicin 6-phosphate -> 2-(Hydroxymethyl)phenol + beta-D-glucose 6-phosphate | cytosol | 3.2.1.86 | (G208_RS36130 or WP_001230141.1 or WP_000078780.1 or WP_001270471.1) or (WP_001270471.1 or WP_000078780.1 or WP_001230141.1 or G208_RS36130) | -
Arbutin 6-phosphate glucohydrolase | Arbutin 6-phosphate + H2O -> D-Glucose 6-phosphate + Hydroquinone | cytosol | 3.2.1.86 | WP_001270471.1 or WP_000078780.1 or WP_001230141.1 or G208_RS36130 | -
Arbutin 6-phosphate glucohydrolase | Arbutin 6-phosphate + H2O -> beta-D-glucose 6-phosphate + Hydroquinone | cytosol | 3.2.1.86 | (G208_RS36130 or WP_001230141.1 or WP_000078780.1 or WP_001270471.1) or (WP_000078780.1 or WP_001270471.1 or WP_001230141.1 or G208_RS36130) | -
alcohol dehydrogenase (ethanol) | Ethanol + NAD+ <-> Acetaldehyde + H+ + NADH | cytosol | 1.1.1.1, 1.1.1.71 | (G208_RS27465 or WP_000152553.1 or WP_000864926.1 or G208_RS32805 or G208_RS26565) or (WP_000864926.1 or G208_RS27465 or WP_000152553.1 or G208_RS32805 or G208_RS26565) | -
Aldehyde Dehydrogenase (Acetaldehyde, NAD) | Acetaldehyde + H2O + NAD+ -> Acetate + 2 H+ + NADH | cytosol | 1.2.1.3, 1.2.1.5 | WP_001097680.1 or G208_RS35705 or WP_000153505.1 or WP_000183994.1 | -
Acetyl Coenzyme A Synthetase | Acetate + ATP + CoA -> Acetyl-CoA + AMP + Diphosphate | cytosol | 6.2.1.1 | WP_000083877.1 or G208_RS31830 | -
pyruvate dehydrogenase (dihydrolipoamide) reversible | S-Acetyldihydrolipoamide + CoA <-> Acetyl-CoA + dihydrolipoamide | cytosol | 2.3.1.12 | G208_RS34145 | -
pyruvate dehydrogenase (dihydrolipoamide dehydrogenase) | dihydrolipoamide + NAD+ -> H+ + lipoamide + NADH | cytosol | 1.8.1.4 | G208_RS45305 or WP_000972975.1 | -
Thiamin diphosphate carboxylase | Acetaldehyde + Thiamine diphosphate <-> Hydroxy ethyl Thiamin diphosphate | cytosol | - | G208_RS38865 or G208_RS38865 | -
aldehyde dehydrogenase D glyceraldehyde NAD | D-Glyceraldehyde + H2O + NAD+ -> D-glycerate + 2 H+ + NADH | cytosol | - | WP_001097680.1 or WP_000183994.1 or G208_RS35705 or WP_000153505.1 | -
6-phospho-beta-glucosidase | 6-Phospho-beta-D-glucosyl-(1,4)-D-glucose + H2O -> D-Glucose 6-phosphate + D-glucose | cytosol | 3.2.1.86 | (WP_000078780.1 or WP_001270471.1 or G208_RS36130 or WP_001230141.1) or (WP_001230141.1 or G208_RS36130 or WP_000078780.1 or WP_001270471.1) | -
aldose 1-epimerase (glucose), reversible | beta D-glucose <-> D-glucose | cytosol | 5.1.3.3 | (G208_RS31365 or WP_000555579.1) or G208_RS31350 | -
Hexokinase (D-Glucose:ATP) | ATP + D-glucose -> ADP + D-Glucose 6-phosphate + H+ | cytosol | 2.7.1.1, 2.7.1.2 | WP_000170380.1 or G208_RS38855 | -
Enolase | D-Glycerate 2-phosphate <-> H2O + Phosphoenolpyruvate | cytosol | 4.2.1.11 | 1275975.3.2570_3.peg | -
Pyruvate Kinase | ADP + H+ + Phosphoenolpyruvate -> ATP + Pyruvate | cytosol | 2.7.1.40 | 1275975.3.251_36.peg or 1275975.3.800_36.peg | -
L-Lactate Dehydrogenase | L-lactate + NAD+ <-> H+ + NADH + Pyruvate | cytosol | 1.1.1.27 | G208_RS41105 or G208_RS41105 | -
phosphoenolpyruvate synthase | ATP + H2O + Pyruvate -> AMP + 2 H+ + Phosphoenolpyruvate + phosphate | cytosol | 2.7.9.2 | WP_000069333.1 or G208_RS28515 | -
fructose-1-phosphate kinase | ATP + D-Fructose 1-phosphate -> ADP + D-Fructose 1,6-bisphosphate + H+ | cytosol | 2.7.1.56 | (unknown gene and (G208_RS44660 or WP_000091249.1)) or (G208_RS31360 or WP_001049365.1) | -
Glucose-1-phosphatase, irreversible | D-Glucose 1-phosphate + H2O -> D-glucose + phosphate | cytosol | - | WP_000965695.1 or G208_RS29690 | -
glucose-1-phosphate adenylyltransferase | ATP + D-Glucose 1-phosphate + H+ -> ADP alpha-D-glucoside(2-) + Diphosphate | cytosol | 2.7.7.27 | unknown gene and (WP_000253995.1 or G208_RS40335) | -
ATPD-glucose 6-phosphotransferase | ATP + beta D-glucose -> ADP + beta-D-glucose 6-phosphate + H+ | cytosol | 2.7.1.1 | G208_RS38855 or WP_000170380.1 | -
3-Phospho-D-erythronate hydro-lyase | 3-Phospho-D-erythronate <-> H2O + Phosphoenol-4-deoxy-3-tetrulosonate | cytosol | - | G208_RS38365 or WP_001255552.1 | -
Phosphofructokinase | ATP + D-Tagatose 6-phosphate -> ADP + H+ + D-Tagatose 1,6-biphosphate | cytosol | 2.7.1.11 | ((G208_RS44660 or WP_000091249.1) and unknown gene) or G208_RS43540 or (WP_001049365.1 or G208_RS31360) | -

Genes: WP_000078780.1, WP_001270471.1, G208_RS36130, WP_001230141.1, WP_000083877.1, G208_RS31830, G208_RS29855, G208_RS27465, WP_000152553.1, WP_000864926.1, G208_RS32805, G208_RS26565, WP_001097680.1, G208_RS35705, WP_000153505.1, WP_000183994.1, G208_RS24885, G208_RS24770, WP_000790545.1, 1275975.3.2570_3.peg, 1275975.3.2435_5.peg, 1275975.3.3605_5.peg, 1275975.3.4342_4.peg, 1275975.3.1686_8.peg, 1275975.3.2425_10.peg, 1275975.3.4069_10.peg, G208_RS44660, WP_000091249.1, G208_RS31360, WP_001049365.1, WP_000965695.1, G208_RS29690, WP_000790025.1, G208_RS31570, G208_RS31365, WP_000555579.1, G208_RS31350, 1275975.3.1786_12.peg, WP_000253995.1, G208_RS40335, WP_000170380.1, G208_RS38855, G208_RS41105, G208_RS34145, G208_RS45305, WP_000972975.1, G208_RS38365, WP_001255552.1, 1275975.3.4046_22.peg, 1275975.3.851_23.peg, G208_RS43540, 1275975.3.1473_27.peg, 1275975.3.2434_30.peg, 1275975.3.1427_33.peg, 1275975.3.1851_33.peg, WP_000069333.1, G208_RS28515, 1275975.3.251_36.peg, 1275975.3.800_36.peg, G208_RS38865, 1275975.3.4065_45.peg